# Cardiolipin Biosynthesis CL(a-13:0/i-20:0/a-17:0/i-12:0) (SMP0047896, PW048802)

Organism: Homo sapiens
Category: Disease

## Reactions
1. NADH + Dihydroxyacetone phosphate + Hydrogen Ion => NAD + Glycerol 3-phosphate; enzyme: Glycerol-3-phosphate dehydrogenase [NAD(+)], cytoplasmic (GPD1)
2. Anteisotridecanoyl-CoA + Glycerol 3-phosphate => Coenzyme A + LPA(a-13:0/0:0); enzyme: Glycerol-3-phosphate acyltransferase 1, mitochondrial (GPAM)
3. LPA(a-13:0/0:0) + Isoeicosanoyl-CoA => Coenzyme A + PA(a-13:0/i-20:0); enzyme: 1-acyl-sn-glycerol-3-phosphate acyltransferase epsilon (AGPAT5)
4. Cytidine triphosphate + PA(a-13:0/i-20:0) => CDP-DG(a-13:0/i-20:0) + Pyrophosphate; enzyme: Phosphatidate cytidylyltransferase 2 (CDS2); EC 2.7.7.41
5. CDP-DG(a-13:0/i-20:0) + Glycerol 3-phosphate => Cytidine monophosphate + PGP(a-13:0/i-20:0); enzyme: CDP-diacylglycerol--glycerol-3-phosphate 3-phosphatidyltransferase, mitochondrial (PGS1); EC 2.7.8.5
6. Water + PGP(a-13:0/i-20:0) => PG(a-13:0/i-20:0) + Phosphate; enzyme: Phosphatidylglycerophosphatase and protein-tyrosine phosphatase 1 (PTPMT1)
7. PG(a-13:0/i-20:0) + CDP-DG(a-17:0/i-12:0) => Cytidine monophosphate + CL(a-13:0/i-20:0/a-17:0/i-12:0); enzyme: Cardiolipin synthase (CRLS1)

## Linked pathways
Glycolysis via Dihydroxyacetone phosphate

## Proteins
Phosphatidate cytidylyltransferase 2 (CDS2, O95674); Cardiolipin synthase (CRLS1, Q9UJA2); CDP-diacylglycerol--glycerol-3-phosphate 3-phosphatidyltransferase, mitochondrial (PGS1, Q32NB8); Glycerol-3-phosphate acyltransferase 1, mitochondrial (GPAM, Q9HCL2); Glycerol-3-phosphate dehydrogenase [NAD(+)], cytoplasmic (GPD1, P21695); Phosphatidylglycerophosphatase and protein-tyrosine phosphatase 1 (PTPMT1, Q8WUK0); 1-acyl-sn-glycerol-3-phosphate acyltransferase epsilon (AGPAT5, Q9NUQ2)

## Metabolites
Anteisotridecanoyl-CoA; CDP-DG(a-13:0/i-20:0); CDP-DG(a-17:0/i-12:0); CL(a-13:0/i-20:0/a-17:0/i-12:0); Coenzyme A; Cytidine monophosphate; Cytidine triphosphate; Dihydroxyacetone phosphate; Glycerol 3-phosphate; Hydrogen Ion; Isoeicosanoyl-CoA; LPA(a-13:0/0:0); NAD; NADH; PA(a-13:0/i-20:0); PG(a-13:0/i-20:0); PGP(a-13:0/i-20:0); Phosphate; Pyrophosphate; Water

## Summary
Cardiolipin (CL) is an important component of the inner mitochondrial membrane where it constitutes about 20% of the total lipid composition. It is essential for the optimal function of numerous enzymes that are involved in mitochondrial energy metabolism. (Wikipedia) Cardiolipin biosynthesis occurs mainly in the mitochondria, but there also exists an alternative synthesis route for CDP-diacylglycerol that takes place in the endoplasmic reticulum. This second route may supplement this pathway. All membrane-localized enzymes are coloured dark green in the image. First, dihydroxyacetone phosphate (or glycerone phosphate) from glycolysis is used by the cytosolic enzyme glycerol-3-phosphate dehydrogenase [NAD(+)] to synthesize sn-glycerol 3-phosphate. Second, the mitochondrial outer membrane enzyme glycerol-3-phosphate acyltransferase esterifies an acyl-group to the sn-1 position of sn-glycerol 3-phosphate to form 1-acyl-sn-glycerol 3-phosphate (lysophosphatidic acid or LPA). Third, the enzyme 1-acyl-sn-glycerol-3-phosphate acyltransferase converts LPA into phosphatidic acid (PA or 1,2-diacyl-sn-glycerol 3-phosphate) by esterifying an acyl-group to the sn-2 position of the glycerol backbone. PA is then transferred to the inner mitochondrial membrane to continue cardiolipin synthesis. Fourth, magnesium-dependent phosphatidate cytidylyltransferase catalyzes the conversion of PA into CDP-diacylglycerol. Fifth, CDP-diacylglycerol--glycerol-3-phosphate 3-phosphatidyltransferase synthesizes phosphatidylglycerophosphate (PGP). Sixth, phosphatidylglycerophosphatase and protein-tyrosine phosphatase dephosphorylates PGP to form phosphatidylglycerol (PG). Last, cardiolipin synthase catalyzes the synthesis of cardiolipin by transferring a phosphatidyl group from a second CDP-diacylglycerol to PG. It requires a divalent metal cation cofactor. Newly synthesized cardiolipins undergo remodeling, a process carried out by the enzyme tafazzin. A mutated tafazzin gene disrupts this post-synthetic remodeling and causes Barth syndrome (BTHS), an X-linked human disease (PMID: 16973164). BTHS patients seem to lack acyl specificity and consequently, many potential cardiolipin species can exist (PMID: 16226238).

## References
PMID 16678169, PMID 21173190, PMID 22409430, PMID 18238778, PMID 16460752, PMID 24549054, PMID 7772607, PMID 14702039, PMID 17974005